One subsystem of Model Exported from COBRA Toolbox (emilpaulitz/PCM), a genome-scale metabolic model of an organism or community that the file does not name: 10 reactions and 2 genes.

- Uridine triphosphate + alpha-D-Galactose 1-phosphate + 0.446876 prot_standard => Diphosphate, Pyrophosphate + UDP-alpha-D-galactose + H+, proton in the chloroplast. UTP:alpha-D-galactose-1-phosphate uridylyltransferase (EC 2.7.7.10, 2.7.7.64), no gene assigned. Evidence and GPR from Uniprot or BRENDA
- Diphosphate, Pyrophosphate + UDP-alpha-D-galactose + H+, proton + 0.446876 prot_standard => Uridine triphosphate + alpha-D-Galactose 1-phosphate in the chloroplast. UTP:alpha-D-galactose-1-phosphate uridylyltransferase (reversible) (EC 2.7.7.10, 2.7.7.64), no gene assigned. Evidence and GPR from Uniprot or BRENDA
- Uridine triphosphate + H+, proton + Glucose 1-phosphate + 0.0365105 prot_G00774 => Diphosphate, Pyrophosphate + UDP-Glucose in the chloroplast. UDPG pyrophosphorylase (EC 2.7.7.9), encoded by ATKyr_1_3G51160.
- Diphosphate, Pyrophosphate + UDP-Glucose + 0.0365105 prot_G00774 => Uridine triphosphate + H+, proton + Glucose 1-phosphate in the chloroplast. UDPG pyrophosphorylase (reversible) (EC 2.7.7.9), encoded by ATKyr_1_3G51160.
- UDP-alpha-D-galactose + 2 H+, proton + Glucose 1-phosphate + 0.446876 prot_standard => UDP-Glucose + alpha-D-Galactose 1-phosphate in the chloroplast. UDP-glucose:alpha-D-galactose-1-phosphate uridylyltransferase (reversible) (EC 2.7.7.12), no gene assigned. Evidence and GPR from Uniprot or BRENDA
- UDP-Glucose + alpha-D-Galactose 1-phosphate + 0.446876 prot_standard => UDP-alpha-D-galactose + 2 H+, proton + Glucose 1-phosphate in the chloroplast. UDP-glucose:alpha-D-galactose-1-phosphate uridylyltransferase (EC 2.7.7.12), no gene assigned. Evidence and GPR from Uniprot or BRENDA
- UDP-alpha-D-galactose + 0.189036 prot_G00437 => UDP-Glucose in the chloroplast. UDPG epimerase (reversible) (EC 5.1.3.2), encoded by ATKyr_1_2G39480.
- UDP-Glucose + 0.189036 prot_G00437 => UDP-alpha-D-galactose in the chloroplast. UDPG epimerase (EC 5.1.3.2), encoded by ATKyr_1_2G39480.
- Adenosine 5-triphosphate + H+, proton + alpha-D-Galactose + 0.446876 prot_standard => Adenosine 5-diphosphate + alpha-D-Galactose 1-phosphate in the chloroplast. ATP:alpha-D-galactose 1-phosphotransferase (EC 2.7.1.6), no gene assigned. Evidence and GPR from Uniprot or BRENDA
- Adenosine 5-diphosphate + alpha-D-Galactose 1-phosphate + 0.446876 prot_standard => Adenosine 5-triphosphate + H+, proton + alpha-D-Galactose in the chloroplast. ATP:alpha-D-galactose 1-phosphotransferase (reversible) (EC 2.7.1.6), no gene assigned. Evidence and GPR from Uniprot or BRENDA

Subsystem: MetaCyc:stachyose degradation